One subsystem of P2_A4 (Mvgnu/glyclact), a genome-scale metabolic model of an organism or community that the file does not name: 156 reactions and 26 genes.
The model file names no subsystems; reactions are grouped by the subsystem or pathway that their identifiers have in BiGG, VMH, KEGG or MetaCyc, so a group may be only a fragment of its pathway.

1. 2-acyl-glycerophospho-ethanolamine acyltransferase (n-C14:0)
   2-Acyl-sn-glycero-3-phosphoethanolamine (n-C14:0) + ATP + Tetradecanoate (n-C14:0) => AMP + Phosphatidylethanolamine (ditetradecanoyl, n-C14:0) + Diphosphate  (cytosol)
   Genes: OOCKOHEF_01091

2. 2-acyl-glycerophospho-ethanolamine acyltransferase (n-C16:0), EC 2.3.1.40
   2-Acyl-sn-glycero-3-phosphoethanolamine (n-C16:0) + ATP + Hexadecanoate (n-C16:0) => AMP + Phosphatidylethanolamine (dihexadecanoyl, n-C16:0) + Diphosphate  (cytosol)
   Genes: OOCKOHEF_01091

3. 2-acyl-glycerophospho-ethanolamine acyltransferase (n-C18:0), EC 2.3.1.40
   2-Acyl-sn-glycero-3-phosphoethanolamine (n-C18:0) + ATP + Octadecanoate (n-C18:0) => AMP + Phosphatidylethanolamine (dioctadecanoyl, n-C18:0) + Diphosphate  (cytosol)
   Genes: OOCKOHEF_01091

4. 2-acyl-glycerophospho-ethanolamine acyltransferase (n-C18:1)
   2-Acyl-sn-glycero-3-phosphoethanolamine (n-C18:1) + ATP + Octadecenoate (n-C18:1) => AMP + Phosphatidylethanolamine (dioctadec-11-enoyl, n-C18:1) + Diphosphate  (cytosol)
   Genes: OOCKOHEF_01091

5. 2-acyl-glycerophospho-glycerol acyltransferase (n-C14:0)
   2-Acyl-sn-glycero-3-phosphoglycerol (n-C14:0) + ATP + Tetradecanoate (n-C14:0) => AMP + Phosphatidylglycerol (ditetradecanoyl, n-C14:0) + Diphosphate  (cytosol)
   Genes: OOCKOHEF_01091

6. 2-acyl-glycerophospho-glycerol acyltransferase (n-C16:0)
   2-Acyl-sn-glycero-3-phosphoglycerol (n-C16:0) + ATP + Hexadecanoate (n-C16:0) => AMP + Phosphatidylglycerol (dihexadecanoyl, n-C16:0) + Diphosphate  (cytosol)
   Genes: OOCKOHEF_01091

7. Cardiolipin synthase (n-C16:0)
   2 Phosphatidylglycerol (dihexadecanoyl, n-C16:0) <=> Cardiolipin (tetrahexadecanoyl, n-C16:0) + Glycerol  (cytosol)

8. CLS
   CDP-1,2-dihexadecanoylglycerol + Phosphatidylglycerol (dihexadecanoyl, n-C16:0) <=> Cardiolipin (tetrahexadecanoyl, n-C16:0) + CMP + H+  (cytosol)

9. 2-acyl-glycerophospho-glycerol acyltransferase (n-C18:0)
   2-Acyl-sn-glycero-3-phosphoglycerol (n-C18:0) + ATP + Octadecanoate (n-C18:0) => AMP + Phosphatidylglycerol (dioctadecanoyl, n-C18:0) + Diphosphate  (cytosol)
   Genes: OOCKOHEF_01091

10. 2-acyl-glycerophospho-glycerol acyltransferase (n-C18:1)
   2-Acyl-sn-glycero-3-phosphoglycerol (n-C18:1) + ATP + Octadecenoate (n-C18:1) => AMP + Phosphatidylglycerol (dioctadec-11-enoyl, n-C18:1) + Diphosphate  (cytosol)
   Genes: OOCKOHEF_01091

11. Acyl-(acyl carrier protein):phosphate acyltransferase (C12:0)
   Dodecanoyl-ACP (n-C12:0ACP) + H+ + Phosphate => Acyl carrier protein + Dodecanoly-phosphate (n-C12:0)  (cytosol)
   Genes: OOCKOHEF_01551 and OOCKOHEF_01555

12. Acyl-phosphate:glycerol-3-phosphate acyltransferase (C12:0)
   Dodecanoly-phosphate (n-C12:0) + Glycerol 3-phosphate => 1-dodecanoyl-sn-glycerol 3-phosphate + H+ + Phosphate  (cytosol)
   Genes: OOCKOHEF_00875

13. 1-tetradecanoyl-sn-glycerol 3-phosphate O-acyltransferase (n-C12:0), EC 2.3.1.51
   1-dodecanoyl-sn-glycerol 3-phosphate + Dodecanoyl-ACP (n-C12:0ACP) => Acyl carrier protein + 1,2-didodecanoyl-sn-glycerol 3-phosphate  (cytosol)
   Genes: OOCKOHEF_00912 or OOCKOHEF_03335

14. CDP-diacylglycerol synthetase (n-C12:0), EC 2.7.7.41
   CTP + H+ + 1,2-didodecanoyl-sn-glycerol 3-phosphate => CDP-1,2-didodecanoylglycerol + Diphosphate  (cytosol)
   Genes: OOCKOHEF_02599

15. CDP-Diacylglycerol pyrophostatase (n-C12:0), EC 3.6.1.26
   CDP-1,2-didodecanoylglycerol + H2O => CMP + 2 H+ + 1,2-didodecanoyl-sn-glycerol 3-phosphate  (cytosol)
   Genes: OOCKOHEF_03769

16. Phosphatidate phosphatase (n-C12:0)
   H2O + 1,2-didodecanoyl-sn-glycerol 3-phosphate => 1,2-Diacyl-sn-glycerol (didodecanoyl, n-C12:0) + Phosphate  (cytosol)
   Genes: OOCKOHEF_02185

17. Diacylglycerol kinase (n-C12:0)
   1,2-Diacyl-sn-glycerol (didodecanoyl, n-C12:0) + ATP => ADP + H+ + 1,2-didodecanoyl-sn-glycerol 3-phosphate  (cytosol)
   Genes: OOCKOHEF_03631

18. Phosphatidylglycerol synthase (n-C12:0), EC 2.7.8.5
   CDP-1,2-didodecanoylglycerol + Glycerol 3-phosphate => CMP + H+ + Phosphatidylglycerophosphate (didodecanoyl, n-C12:0)  (cytosol)
   Genes: OOCKOHEF_00253

19. Phosphatidylglycerol phosphate phosphatase (n-C14:0), EC 3.1.3.27
   H2O + Phosphatidylglycerophosphate (didodecanoyl, n-C12:0) => Phosphatidylglycerol (didodecanoyl, n-C12:0) + Phosphate  (cytosol)
   Genes: OOCKOHEF_02185

20. Phosphatidylserine syntase (n-C12:0), EC 2.7.8.8
   CDP-1,2-didodecanoylglycerol + L-Serine => CMP + H+ + Phosphatidylserine (didodecanoyl, n-C12:0)  (cytosol)
   Genes: OOCKOHEF_03464

21. Phosphatidylserine decarboxylase (n-C12:0), EC 4.1.1.65
   H+ + Phosphatidylserine (didodecanoyl, n-C12:0) => CO2 + Phosphatidylethanolamine (didodecanoyl, n-C12:0)  (cytosol)
   Genes: OOCKOHEF_04163

22. Acylphosphatase (C12:0)
   Dodecanoly-phosphate (n-C12:0) + H2O => Dodecanoate (n-C12:0) + 2 H+ + Phosphate  (cytosol)
   Genes: OOCKOHEF_01454

23. 2-acyl-glycerophospho-ethanolamine acyltransferase (n-C12:0)
   2-Acyl-sn-glycero-3-phosphoethanolamine (n-C12:0) + ATP + Dodecanoate (n-C12:0) => AMP + Phosphatidylethanolamine (didodecanoyl, n-C12:0) + Diphosphate  (cytosol)
   Genes: OOCKOHEF_01091

24. 2-acyl-glycerophospho-glycerol acyltransferase (n-C12:0)
   2-Acyl-sn-glycero-3-phosphoglycerol (n-C12:0) + ATP + Dodecanoate (n-C12:0) => AMP + Phosphatidylglycerol (didodecanoyl, n-C12:0) + Diphosphate  (cytosol)
   Genes: OOCKOHEF_01091

25. Acyl-(acyl carrier protein):phosphate acyltransferase (C14:1)
   H+ + Phosphate + Cis-tetradec-7-enoyl-[acyl-carrier protein] (n-C14:1) => Acyl carrier protein + Tetradecanoyl-phosphate (n-C14:1)  (cytosol)
   Genes: OOCKOHEF_01551 and OOCKOHEF_01555

26. Acyl-phosphate:glycerol-3-phosphate acyltransferase (C14:1)
   Glycerol 3-phosphate + Tetradecanoyl-phosphate (n-C14:1) => 1-tetradec-7-enoyl-sn-glycerol 3-phosphate + H+ + Phosphate  (cytosol)
   Genes: OOCKOHEF_00875

27. 1-tetradec-7-enoyl-sn-glycerol 3-phosphate O-acyltransferase (n-C14:1), EC 2.3.1.51
   1-tetradec-7-enoyl-sn-glycerol 3-phosphate + Cis-tetradec-7-enoyl-[acyl-carrier protein] (n-C14:1) => Acyl carrier protein + 1,2-ditetradec-7-enoyl-sn-glycerol 3-phosphate  (cytosol)
   Genes: OOCKOHEF_00912 or OOCKOHEF_03335

28. CDP-diacylglycerol synthetase (n-C14:1), EC 2.7.7.41
   CTP + H+ + 1,2-ditetradec-7-enoyl-sn-glycerol 3-phosphate => CDP-1,2-ditetradec-7-enoylglycerol + Diphosphate  (cytosol)
   Genes: OOCKOHEF_02599

29. CDP-Diacylglycerol pyrophostatase (n-C14:1), EC 3.6.1.26
   CDP-1,2-ditetradec-7-enoylglycerol + H2O => CMP + 2 H+ + 1,2-ditetradec-7-enoyl-sn-glycerol 3-phosphate  (cytosol)
   Genes: OOCKOHEF_03769

30. Phosphatidate phosphatase (n-C14:1)
   H2O + 1,2-ditetradec-7-enoyl-sn-glycerol 3-phosphate => 1,2-Diacyl-sn-glycerol (ditetradec-7-enoyl, n-C14:1) + Phosphate  (cytosol)
   Genes: OOCKOHEF_02185

31. Diacylglycerol kinase (n-C14:1)
   1,2-Diacyl-sn-glycerol (ditetradec-7-enoyl, n-C14:1) + ATP => ADP + H+ + 1,2-ditetradec-7-enoyl-sn-glycerol 3-phosphate  (cytosol)
   Genes: OOCKOHEF_03631

32. Phosphatidylglycerol synthase (n-C14:1)
   CDP-1,2-ditetradec-7-enoylglycerol + Glycerol 3-phosphate => CMP + H+ + Phosphatidylglycerophosphate (ditetradec-7-enoyl, n-C14:1)  (cytosol)
   Genes: OOCKOHEF_00253

33. Phosphatidylglycerol phosphate phosphatase (n-C14:1)
   H2O + Phosphatidylglycerophosphate (ditetradec-7-enoyl, n-C14:1) => Phosphatidylglycerol (ditetradec-7-enoyl, n-C14:1) + Phosphate  (cytosol)
   Genes: OOCKOHEF_02185

34. Phosphatidylserine syntase (n-C14:1)
   CDP-1,2-ditetradec-7-enoylglycerol + L-Serine => CMP + H+ + Phosphatidylserine (ditetradec-7-enoyl, n-C14:1)  (cytosol)
   Genes: OOCKOHEF_03464

35. Phosphatidylserine decarboxylase (n-C14:1)
   H+ + Phosphatidylserine (ditetradec-7-enoyl, n-C14:1) => CO2 + Phosphatidylethanolamine (ditetradec-7-enoyl, n-C14:1)  (cytosol)
   Genes: OOCKOHEF_04163

36. Acylphosphatase (C14:1)
   H2O + Tetradecanoyl-phosphate (n-C14:1) => 2 H+ + Phosphate + Tetradecenoate (n-C14:1)  (cytosol)
   Genes: OOCKOHEF_01454

37. 2-acyl-glycerophospho-ethanolamine acyltransferase (n-C14:1)
   2-Acyl-sn-glycero-3-phosphoethanolamine (n-C14:1) + ATP + Tetradecenoate (n-C14:1) => AMP + Phosphatidylethanolamine (ditetradec-7-enoyl, n-C14:1) + Diphosphate  (cytosol)
   Genes: OOCKOHEF_01091

38. 2-acyl-glycerophospho-glycerol acyltransferase (n-C14:1)
   2-Acyl-sn-glycero-3-phosphoglycerol (n-C14:1) + ATP + Tetradecenoate (n-C14:1) => AMP + Phosphatidylglycerol (ditetradec-7-enoyl, n-C14:1) + Diphosphate  (cytosol)
   Genes: OOCKOHEF_01091

39. Acyl-(acyl carrier protein):phosphate acyltransferase (C16:1)
   H+ + Cis-hexadec-9-enoyl-[acyl-carrier protein] (n-C16:1) + Phosphate => Acyl carrier protein + Hexadecanoyl-phosphate (n-C16:1)  (cytosol)
   Genes: OOCKOHEF_01551 and OOCKOHEF_01555

40. Acyl-phosphate:glycerol-3-phosphate acyltransferase (C16:1)
   Glycerol 3-phosphate + Hexadecanoyl-phosphate (n-C16:1) => 1-hexadec-9-enoyl-sn-glycerol 3-phosphate + H+ + Phosphate  (cytosol)
   Genes: OOCKOHEF_00875

41. 1-hexadec-7-enoyl-sn-glycerol 3-phosphate O-acyltransferase (n-C16:1), EC 2.3.1.51
   1-hexadec-9-enoyl-sn-glycerol 3-phosphate + Cis-hexadec-9-enoyl-[acyl-carrier protein] (n-C16:1) => Acyl carrier protein + 1,2-dihexadec-9-enoyl-sn-glycerol 3-phosphate  (cytosol)
   Genes: OOCKOHEF_00912 or OOCKOHEF_03335

42. CDP-diacylglycerol synthetase (n-C16:1), EC 2.7.7.41
   CTP + H+ + 1,2-dihexadec-9-enoyl-sn-glycerol 3-phosphate => CDP-1,2-dihexadec-9-enoylglycerol + Diphosphate  (cytosol)
   Genes: OOCKOHEF_02599

43. CDP-Diacylglycerol pyrophostatase (n-C16:1), EC 3.6.1.26
   CDP-1,2-dihexadec-9-enoylglycerol + H2O => CMP + 2 H+ + 1,2-dihexadec-9-enoyl-sn-glycerol 3-phosphate  (cytosol)
   Genes: OOCKOHEF_03769

44. Phosphatidate phosphatase (n-C16:1)
   H2O + 1,2-dihexadec-9-enoyl-sn-glycerol 3-phosphate => 1,2-Diacyl-sn-glycerol (dihexadec-9-enoyl, n-C16:1) + Phosphate  (cytosol)
   Genes: OOCKOHEF_02185

45. Diacylglycerol kinase (n-C16:1)
   1,2-Diacyl-sn-glycerol (dihexadec-9-enoyl, n-C16:1) + ATP => ADP + H+ + 1,2-dihexadec-9-enoyl-sn-glycerol 3-phosphate  (cytosol)
   Genes: OOCKOHEF_03631

46. Phosphatidylglycerol synthase (n-C16:1), EC 2.7.8.5
   CDP-1,2-dihexadec-9-enoylglycerol + Glycerol 3-phosphate => CMP + H+ + Phosphatidylglycerophosphate (dihexadec-9-enoyl, n-C16:1)  (cytosol)
   Genes: OOCKOHEF_00253

47. Phosphatidylglycerol phosphate phosphatase (n-C16:1), EC 3.1.3.27
   H2O + Phosphatidylglycerophosphate (dihexadec-9-enoyl, n-C16:1) => Phosphatidylglycerol (dihexadec-9-enoyl, n-C16:1) + Phosphate  (cytosol)
   Genes: OOCKOHEF_02185

48. Phosphatidylserine syntase (n-C16:1), EC 2.7.8.8
   CDP-1,2-dihexadec-9-enoylglycerol + L-Serine => CMP + H+ + Phosphatidylserine (dihexadec-9-enoyl, n-C16:1)  (cytosol)
   Genes: OOCKOHEF_03464

49. Phosphatidylserine decarboxylase (n-C16:1), EC 4.1.1.65
   H+ + Phosphatidylserine (dihexadec-9-enoyl, n-C16:1) => CO2 + Phosphatidylethanolamine (dihexadec-9enoyl, n-C16:1)  (cytosol)
   Genes: OOCKOHEF_04163

50. Acylphosphatase (C16:1)
   H2O + Hexadecanoyl-phosphate (n-C16:1) => 2 H+ + Hexadecenoate (n-C16:1) + Phosphate  (cytosol)
   Genes: OOCKOHEF_01454

51. 2-acyl-glycerophospho-ethanolamine acyltransferase (n-C16:1)
   2-Acyl-sn-glycero-3-phosphoethanolamine (n-C16:1) + ATP + Hexadecenoate (n-C16:1) => AMP + Phosphatidylethanolamine (dihexadec-9enoyl, n-C16:1) + Diphosphate  (cytosol)
   Genes: OOCKOHEF_01091

52. 2-acyl-glycerophospho-glycerol acyltransferase (n-C16:1)
   2-Acyl-sn-glycero-3-phosphoglycerol (n-C16:1) + ATP + Hexadecenoate (n-C16:1) => AMP + Phosphatidylglycerol (dihexadec-9-enoyl, n-C16:1) + Diphosphate  (cytosol)
   Genes: OOCKOHEF_01091

53. Aldose reductase (acetol)
   Acetol cytosol + H+ + NADH => (R)-Propane-1,2-diol + NAD+  (cytosol)
   Genes: OOCKOHEF_03744

54. Glycerophosphodiester phosphodiesterase (Glycerophosphocholine), EC 3.1.4.2, 3.1.4.46
   Sn-Glycero-3-phosphocholine + H2O => Choline + Glycerol 3-phosphate + H+  (cytosol)
   Genes: OOCKOHEF_03367 or OOCKOHEF_03854

55. Glycerol-3-phosphate acyltransferase (C12:0), EC 2.3.1.15
   Dodecanoyl-ACP (n-C12:0ACP) + Glycerol 3-phosphate => 1-dodecanoyl-sn-glycerol 3-phosphate + Acyl carrier protein  (cytosol)
   Genes: OOCKOHEF_03630 or (OOCKOHEF_01555 and OOCKOHEF_03630)

56. Glycerol-3-phosphate acyltransferase (C14:1), EC 2.3.1.15
   Glycerol 3-phosphate + Cis-tetradec-7-enoyl-[acyl-carrier protein] (n-C14:1) => 1-tetradec-7-enoyl-sn-glycerol 3-phosphate + Acyl carrier protein  (cytosol)
   Genes: OOCKOHEF_03630 or (OOCKOHEF_01555 and OOCKOHEF_03630)

57. Glycerol-3-phosphate acyltransferase (C16:1), EC 2.3.1.15
   Glycerol 3-phosphate + Cis-hexadec-9-enoyl-[acyl-carrier protein] (n-C16:1) => 1-hexadec-9-enoyl-sn-glycerol 3-phosphate + Acyl carrier protein  (cytosol)
   Genes: OOCKOHEF_03630 or (OOCKOHEF_01555 and OOCKOHEF_03630)

58. Phosphatidylglycerol synthase (n-C14:0)
   CDP-1,2-ditetradecanoylglycerol + Glycerol 3-phosphate => CMP + H+ + Phosphatidylglycerophosphate (ditetradecanoyl, n-C14:0)  (cytosol)
   Genes: OOCKOHEF_00253

59. Phosphatidylglycerol phosphate phosphatase (n-C14:0)
   H2O + Phosphatidylglycerophosphate (ditetradecanoyl, n-C14:0) => Phosphatidylglycerol (ditetradecanoyl, n-C14:0) + Phosphate  (cytosol)
   Genes: OOCKOHEF_02185

60. Phosphatidylglycerol synthase (n-C16:0), EC 2.7.8.5
   CDP-1,2-dihexadecanoylglycerol + Glycerol 3-phosphate => CMP + H+ + Phosphatidylglycerophosphate (dihexadecanoyl, n-C16:0)  (cytosol)
   Genes: OOCKOHEF_00253

61. Phosphatidylglycerol phosphate phosphatase (n-C16:0), EC 3.1.3.27
   H2O + Phosphatidylglycerophosphate (dihexadecanoyl, n-C16:0) => Phosphatidylglycerol (dihexadecanoyl, n-C16:0) + Phosphate  (cytosol)
   Genes: OOCKOHEF_02185

62. Phosphatidylglycerol synthase (n-C18:0), EC 2.7.8.5
   CDP-1,2-dioctadecanoylglycerol + Glycerol 3-phosphate => CMP + H+ + Phosphatidylglycerophosphate (dioctadecanoyl, n-C18:0)  (cytosol)
   Genes: OOCKOHEF_00253

63. Phosphatidylglycerol phosphate phosphatase (n-C18:0), EC 3.1.3.27
   H2O + Phosphatidylglycerophosphate (dioctadecanoyl, n-C18:0) => Phosphatidylglycerol (dioctadecanoyl, n-C18:0) + Phosphate  (cytosol)
   Genes: OOCKOHEF_02185

64. Phosphatidylglycerol synthase (n-C18:1), EC 2.7.8.5
   CDP-1,2-dioctadec-11-enoylglycerol + Glycerol 3-phosphate => CMP + H+ + Phosphatidylglycerophosphate (dioctadec-11-enoyl, n-C18:1)  (cytosol)
   Genes: OOCKOHEF_00253

65. Phosphatidylglycerol phosphate phosphatase (n-C18:1), EC 3.1.3.27
   H2O + Phosphatidylglycerophosphate (dioctadec-11-enoyl, n-C18:1) => Phosphatidylglycerol (dioctadec-11-enoyl, n-C18:1) + Phosphate  (cytosol)
   Genes: OOCKOHEF_02185

66. Glycerophosphodiester phosphodiesterase (Glycerophosphoserine), EC 3.1.4.46
   Glycerophosphoserine + H2O => Glycerol 3-phosphate + H+ + L-Serine  (cytosol)
   Genes: OOCKOHEF_03367

67. Glycerophosphodiester phosphodiesterase (Glycerophosphoinositol), EC 3.1.4.44
   Sn-Glycero-3-phospho-1-inositol + H2O => Glycerol 3-phosphate + H+ + Myo-Inositol  (cytosol)
   Genes: OOCKOHEF_03367

68. Glycerophosphodiester phosphodiesterase (Glycerophosphoinositol), EC 3.1.4.44
   Sn-Glycero-3-phospho-1-inositol + H2O => Glycerol 3-phosphate + H+ + Myo-Inositol  (periplasm)

69. Lysophospholipase L2 (2-acylglycerophosphotidate, n-C12:0), EC 3.1.1.5
   2-dodecanoyl-sn-glycerol 3-phosphate + H2O => Dodecanoate (n-C12:0) + Glycerol 3-phosphate + 2 H+  (cytosol)
   Genes: OOCKOHEF_03986

70. Lysophospholipase L2 (2-acylglycerophosphotidate, n-C14:1), EC 3.1.1.5
   2-tetradec-7-enoyl-sn-glycerol 3-phosphate + H2O => Glycerol 3-phosphate + 2 H+ + Tetradecenoate (n-C14:1)  (cytosol)
   Genes: OOCKOHEF_03986

71. Lysophospholipase L2 (2-acylglycerophosphotidate, n-C16:1)
   2-hexadec-9-enoyl-sn-glycerol 3-phosphate + H2O => Glycerol 3-phosphate + 2 H+ + Hexadecenoate (n-C16:1)  (cytosol)
   Genes: OOCKOHEF_03986

72. Lysophospholipase L2 (2-acylglycerophosphoethanolamine, n-C12:0)
   2-Acyl-sn-glycero-3-phosphoethanolamine (n-C12:0) + H2O => Dodecanoate (n-C12:0) + Sn-Glycero-3-phosphoethanolamine + H+  (cytosol)
   Genes: OOCKOHEF_03986

73. Glycerophosphodiester phosphodiesterase (Glycerophosphoethanolamine), EC 3.1.4.2, 3.1.4.46
   Sn-Glycero-3-phosphoethanolamine + H2O => Ethanolamine + Glycerol 3-phosphate + H+  (cytosol)
   Genes: OOCKOHEF_03367

74. Lysophospholipase L2 (2-acylglycerophosphoethanolamine, n-C14:1)
   2-Acyl-sn-glycero-3-phosphoethanolamine (n-C14:1) + H2O => Sn-Glycero-3-phosphoethanolamine + H+ + Tetradecenoate (n-C14:1)  (cytosol)
   Genes: OOCKOHEF_03986

75. Lysophospholipase L2 (2-acylglycerophosphoethanolamine, n-C16:1)
   2-Acyl-sn-glycero-3-phosphoethanolamine (n-C16:1) + H2O => Sn-Glycero-3-phosphoethanolamine + H+ + Hexadecenoate (n-C16:1)  (cytosol)
   Genes: OOCKOHEF_03986

76. Lysophospholipase L2 (2-acylglycerophosphoglycerol, n-C12:0)
   2-Acyl-sn-glycero-3-phosphoglycerol (n-C12:0) + H2O => Dodecanoate (n-C12:0) + Glycerophosphoglycerol + H+  (cytosol)
   Genes: OOCKOHEF_03986

77. Glycerophosphodiester phosphodiesterase (Glycerophosphoglycerol), EC 3.1.4.46
   Glycerophosphoglycerol + H2O => Glycerol 3-phosphate + Glycerol + H+  (cytosol)
   Genes: OOCKOHEF_03367

78. Lysophospholipase L2 (2-acylglycerophosphoglycerol, n-C14:1)
   2-Acyl-sn-glycero-3-phosphoglycerol (n-C14:1) + H2O => Glycerophosphoglycerol + H+ + Tetradecenoate (n-C14:1)  (cytosol)
   Genes: OOCKOHEF_03986

79. Lysophospholipase L2 (2-acylglycerophosphoglycerol, n-C16:1)
   2-Acyl-sn-glycero-3-phosphoglycerol (n-C16:1) + H2O => Glycerophosphoglycerol + H+ + Hexadecenoate (n-C16:1)  (cytosol)
   Genes: OOCKOHEF_03986

80. Phosphatidylglycerol phosphate phosphatase (periplasm, n-C14:0), EC 3.1.3.27
   H2O + Phosphatidylglycerophosphate (didodecanoyl, n-C12:0) => Phosphatidylglycerol (didodecanoyl, n-C12:0) + Phosphate  (periplasm)
   Genes: OOCKOHEF_02185

81. Cardiolipin synthase (periplasmic, n-C12:0)
   2 Phosphatidylglycerol (didodecanoyl, n-C12:0) <=> Cardiolipin (tetradodecanoyl, n-C12:0) + Glycerol  (periplasm)
   Genes: OOCKOHEF_00007 or OOCKOHEF_01262 or OOCKOHEF_01507 or OOCKOHEF_01801

82. Cardiolipin hydrolase (periplasm, n-C12:0)
   Cardiolipin (tetradodecanoyl, n-C12:0) + H2O => H+ + 1,2-didodecanoyl-sn-glycerol 3-phosphate + Phosphatidylglycerol (didodecanoyl, n-C12:0)  (periplasm)

83. Phospholipase A1 (phosphatidate, n-C12:0) (periplasm), EC 3.1.1.32
   H2O + 1,2-didodecanoyl-sn-glycerol 3-phosphate => 2-dodecanoyl-sn-glycerol 3-phosphate + Dodecanoate (n-C12:0)  (periplasm)
   Genes: OOCKOHEF_03982

84. Phospholipase A2 (phosphatidate, n-C12:0) (periplasm), EC 3.1.1.4
   H2O + 1,2-didodecanoyl-sn-glycerol 3-phosphate => 1-dodecanoyl-sn-glycerol 3-phosphate + Dodecanoate (n-C12:0) + H+  (periplasm)
   Genes: OOCKOHEF_03982

85. Lysophospholipase L1 (2-acylglycerophosphotidate, n-C12:0) (periplasm), EC 3.1.1.5
   1-dodecanoyl-sn-glycerol 3-phosphate + H2O => Dodecanoate (n-C12:0) + Glycerol 3-phosphate + H+  (periplasm)
   Genes: OOCKOHEF_02859

86. Phospholipase A1 (phosphatidylglycerol, n-C12:0) (periplasm)
   H2O + Phosphatidylglycerol (didodecanoyl, n-C12:0) => 2-Acyl-sn-glycero-3-phosphoglycerol (n-C12:0) + Dodecanoate (n-C12:0) + H+  (periplasm)
   Genes: OOCKOHEF_03982

87. Phospholipase A2 (phosphatidylglycerol, n-C12:0) (periplasm)
   H2O + Phosphatidylglycerol (didodecanoyl, n-C12:0) => 1-Acyl-sn-glycero-3-phosphoglycerol (n-C12:0) + Dodecanoate (n-C12:0) + H+  (periplasm)
   Genes: OOCKOHEF_03982

88. Lysophospholipase L1 (2-acylglycerophosphoglycerol, n-C12:0) (periplasm)
   1-Acyl-sn-glycero-3-phosphoglycerol (n-C12:0) + H2O => Dodecanoate (n-C12:0) + Glycerophosphoglycerol + H+  (periplasm)
   Genes: OOCKOHEF_02859

89. Cardiolipin synthase (periplasmic, n-C14:0)
   2 Phosphatidylglycerol (ditetradecanoyl, n-C14:0) <=> Cardiolipin (tetratetradecanoyl, n-C14:0) + Glycerol  (periplasm)
   Genes: OOCKOHEF_00007 or OOCKOHEF_01262 or OOCKOHEF_01507 or OOCKOHEF_01801

90. Cardiolipin hydrolase (periplasm, n-C14:0)
   Cardiolipin (tetratetradecanoyl, n-C14:0) + H2O => H+ + 1,2-ditetradecanoyl-sn-glycerol 3-phosphate + Phosphatidylglycerol (ditetradecanoyl, n-C14:0)  (periplasm)

91. Phosphatidate phosphatase (periplasmic, n-C14:0)
   H2O + 1,2-ditetradecanoyl-sn-glycerol 3-phosphate => 1,2-Diacyl-sn-glycerol (ditetradecanoyl, n-C14:0) + Phosphate  (periplasm)
   Genes: OOCKOHEF_02185

92. Phospholipase A1 (phosphatidylglycerol, n-C14:0) (periplasm)
   H2O + Phosphatidylglycerol (ditetradecanoyl, n-C14:0) => 2-Acyl-sn-glycero-3-phosphoglycerol (n-C14:0) + H+ + Tetradecanoate (n-C14:0)  (periplasm)
   Genes: OOCKOHEF_03982

93. Cardiolipin synthase (periplasmic, n-C14:1)
   2 Phosphatidylglycerol (ditetradec-7-enoyl, n-C14:1) <=> Cardiolipin (tetratetradec-7-enoyl, n-C14:1) + Glycerol  (periplasm)
   Genes: OOCKOHEF_00007 or OOCKOHEF_01262 or OOCKOHEF_01507 or OOCKOHEF_01801

94. Cardiolipin hydrolase (periplasm, n-C14:1)
   Cardiolipin (tetratetradec-7-enoyl, n-C14:1) + H2O => H+ + 1,2-ditetradec-7-enoyl-sn-glycerol 3-phosphate + Phosphatidylglycerol (ditetradec-7-enoyl, n-C14:1)  (periplasm)

95. Phospholipase A1 (phosphatidate, n-C14:1) (periplasm), EC 3.1.1.32
   H2O + 1,2-ditetradec-7-enoyl-sn-glycerol 3-phosphate => 2-tetradec-7-enoyl-sn-glycerol 3-phosphate + Tetradecenoate (n-C14:1)  (periplasm)
   Genes: OOCKOHEF_03982

96. Phospholipase A2 (phosphatidate, n-C14:1) (periplasm), EC 3.1.1.4
   H2O + 1,2-ditetradec-7-enoyl-sn-glycerol 3-phosphate => 1-tetradec-7-enoyl-sn-glycerol 3-phosphate + H+ + Tetradecenoate (n-C14:1)  (periplasm)
   Genes: OOCKOHEF_03982

97. Lysophospholipase L1 (2-acylglycerophosphotidate, n-C14:1) (periplasm), EC 3.1.1.5
   1-tetradec-7-enoyl-sn-glycerol 3-phosphate + H2O => Glycerol 3-phosphate + H+ + Tetradecenoate (n-C14:1)  (periplasm)
   Genes: OOCKOHEF_02859

98. Phospholipase A1 (phosphatidylglycerol, n-C14:1) (periplasm)
   H2O + Phosphatidylglycerol (ditetradec-7-enoyl, n-C14:1) => 2-Acyl-sn-glycero-3-phosphoglycerol (n-C14:1) + H+ + Tetradecenoate (n-C14:1)  (periplasm)
   Genes: OOCKOHEF_03982

99. Phospholipase A2 (phosphatidylglycerol, n-C14:1) (periplasm)
   H2O + Phosphatidylglycerol (ditetradec-7-enoyl, n-C14:1) => 1-Acyl-sn-glycero-3-phosphoglycerol (n-C14:1) + H+ + Tetradecenoate (n-C14:1)  (periplasm)
   Genes: OOCKOHEF_03982

100. Lysophospholipase L1 (2-acylglycerophosphoglycerol, n-C14:1) (periplasm)
   1-Acyl-sn-glycero-3-phosphoglycerol (n-C14:1) + H2O => Glycerophosphoglycerol + H+ + Tetradecenoate (n-C14:1)  (periplasm)
   Genes: OOCKOHEF_02859

101. Cardiolipin synthase (periplasmic, n-C16:0)
   2 Phosphatidylglycerol (dihexadecanoyl, n-C16:0) <=> Cardiolipin (tetrahexadecanoyl, n-C16:0) + Glycerol  (periplasm)
   Genes: OOCKOHEF_00007 or OOCKOHEF_01262 or OOCKOHEF_01507 or OOCKOHEF_01801

102. Cardiolipin hydrolase (periplasm, n-C16:0)
   Cardiolipin (tetrahexadecanoyl, n-C16:0) + H2O => H+ + 1,2-dihexadecanoyl-sn-glycerol 3-phosphate + Phosphatidylglycerol (dihexadecanoyl, n-C16:0)  (periplasm)

103. Phosphatidate phosphatase (periplasmic, n-C16:0), EC 3.1.3.4
   H2O + 1,2-dihexadecanoyl-sn-glycerol 3-phosphate => 1,2-Diacyl-sn-glycerol (dihexadecanoyl, n-C16:0) + Phosphate  (periplasm)
   Genes: OOCKOHEF_02185

104. Phospholipase A1 (phosphatidylglycerol, n-C16:0) (periplasm)
   H2O + Phosphatidylglycerol (dihexadecanoyl, n-C16:0) => 2-Acyl-sn-glycero-3-phosphoglycerol (n-C16:0) + H+ + Hexadecanoate (n-C16:0)  (periplasm)
   Genes: OOCKOHEF_03982

105. Cardiolipin synthase (periplasmic, n-C16:1)
   2 Phosphatidylglycerol (dihexadec-9-enoyl, n-C16:1) <=> Cardiolipin (tetrahexadec-9-enoyl, n-C16:1) + Glycerol  (periplasm)
   Genes: OOCKOHEF_00007 or OOCKOHEF_01262 or OOCKOHEF_01507 or OOCKOHEF_01801

106. Cardiolipin hydrolase (periplasm, n-C16:1)
   Cardiolipin (tetrahexadec-9-enoyl, n-C16:1) + H2O => H+ + 1,2-dihexadec-9-enoyl-sn-glycerol 3-phosphate + Phosphatidylglycerol (dihexadec-9-enoyl, n-C16:1)  (periplasm)

107. Phospholipase A1 (phosphatidate, n-C16:1) (periplasm)
   H2O + 1,2-dihexadec-9-enoyl-sn-glycerol 3-phosphate => 2-hexadec-9-enoyl-sn-glycerol 3-phosphate + Hexadecenoate (n-C16:1)  (periplasm)
   Genes: OOCKOHEF_03982

108. Phospholipase A2 (phosphatidate, n-C16:1) (periplasm)
   H2O + 1,2-dihexadec-9-enoyl-sn-glycerol 3-phosphate => 1-hexadec-9-enoyl-sn-glycerol 3-phosphate + H+ + Hexadecenoate (n-C16:1)  (periplasm)
   Genes: OOCKOHEF_03982

109. Lysophospholipase L1 (2-acylglycerophosphotidate, n-C16:1) (periplasm)
   1-hexadec-9-enoyl-sn-glycerol 3-phosphate + H2O => Glycerol 3-phosphate + H+ + Hexadecenoate (n-C16:1)  (periplasm)
   Genes: OOCKOHEF_02859

110. Phospholipase A1 (phosphatidylglycerol, n-C16:1) (periplasm)
   H2O + Phosphatidylglycerol (dihexadec-9-enoyl, n-C16:1) => 2-Acyl-sn-glycero-3-phosphoglycerol (n-C16:1) + H+ + Hexadecenoate (n-C16:1)  (periplasm)
   Genes: OOCKOHEF_03982

111. Phospholipase A2 (phosphatidylglycerol, n-C16:1) (periplasm)
   H2O + Phosphatidylglycerol (dihexadec-9-enoyl, n-C16:1) => 1-Acyl-sn-glycero-3-phosphoglycerol (n-C16:1) + H+ + Hexadecenoate (n-C16:1)  (periplasm)
   Genes: OOCKOHEF_03982

112. Lysophospholipase L1 (2-acylglycerophosphoglycerol, n-C16:1) (periplasm)
   1-Acyl-sn-glycero-3-phosphoglycerol (n-C16:1) + H2O => Glycerophosphoglycerol + H+ + Hexadecenoate (n-C16:1)  (periplasm)
   Genes: OOCKOHEF_02859

113. Cardiolipin synthase (periplasmic, n-C18:0)
   2 Phosphatidylglycerol (dioctadecanoyl, n-C18:0) <=> Cardiolipin (tetraoctadecanoyl, n-C18:0) + Glycerol  (periplasm)
   Genes: OOCKOHEF_00007 or OOCKOHEF_01262 or OOCKOHEF_01507 or OOCKOHEF_01801

114. Cardiolipin hydrolase (periplasm, n-C18:0)
   Cardiolipin (tetraoctadecanoyl, n-C18:0) + H2O => H+ + 1,2-dioctadecanoyl-sn-glycerol 3-phosphate + Phosphatidylglycerol (dioctadecanoyl, n-C18:0)  (periplasm)

115. Phosphatidate phosphatase (periplasmic, n-C18:0)
   H2O + 1,2-dioctadecanoyl-sn-glycerol 3-phosphate => 1,2-Diacyl-sn-glycerol (dioctadecanoyl, n-C18:0) + Phosphate  (periplasm)
   Genes: OOCKOHEF_02185

116. Phospholipase A1 (phosphatidylglycerol, n-C18:0) (periplasm)
   H2O + Phosphatidylglycerol (dioctadecanoyl, n-C18:0) => 2-Acyl-sn-glycero-3-phosphoglycerol (n-C18:0) + H+ + Octadecanoate (n-C18:0)  (periplasm)
   Genes: OOCKOHEF_03982

117. Cardiolipin synthase (periplasmic, n-C18:1)
   2 Phosphatidylglycerol (dioctadec-11-enoyl, n-C18:1) <=> Cardiolipin (tetraoctadec-11-enoyl, n-C18:1) + Glycerol  (periplasm)
   Genes: OOCKOHEF_00007 or OOCKOHEF_01262 or OOCKOHEF_01507 or OOCKOHEF_01801

118. Cardiolipin hydrolase (periplasm, n-C18:1)
   Cardiolipin (tetraoctadec-11-enoyl, n-C18:1) + H2O => H+ + 1,2-dioctadec-11-enoyl-sn-glycerol 3-phosphate + Phosphatidylglycerol (dioctadec-11-enoyl, n-C18:1)  (periplasm)

119. Phosphatidate phosphatase (periplasmic, n-C18:1)
   H2O + 1,2-dioctadec-11-enoyl-sn-glycerol 3-phosphate => 1,2-Diacyl-sn-glycerol (dioctadec-11-enoyl, n-C18:1) + Phosphate  (periplasm)
   Genes: OOCKOHEF_02185

120. Phospholipase A1 (phosphatidylglycerol, n-C18:1) (periplasm)
   H2O + Phosphatidylglycerol (dioctadec-11-enoyl, n-C18:1) => 2-Acyl-sn-glycero-3-phosphoglycerol (n-C18:1) + H+ + Octadecenoate (n-C18:1)  (periplasm)
   Genes: OOCKOHEF_03982

121. Phosphatidylglycerol phosphate phosphatase (periplasm, n-C14:0)
   H2O + Phosphatidylglycerophosphate (ditetradecanoyl, n-C14:0) => Phosphatidylglycerol (ditetradecanoyl, n-C14:0) + Phosphate  (periplasm)
   Genes: OOCKOHEF_02185

122. Phosphatidylglycerol phosphate phosphatase (periplasm, n-C14:1)
   H2O + Phosphatidylglycerophosphate (ditetradec-7-enoyl, n-C14:1) => Phosphatidylglycerol (ditetradec-7-enoyl, n-C14:1) + Phosphate  (periplasm)
   Genes: OOCKOHEF_02185

123. Phosphatidylglycerol phosphate phosphatase (periplasm, n-C16:0), EC 3.1.3.27
   H2O + Phosphatidylglycerophosphate (dihexadecanoyl, n-C16:0) => Phosphatidylglycerol (dihexadecanoyl, n-C16:0) + Phosphate  (periplasm)
   Genes: OOCKOHEF_02185

124. Phosphatidylglycerol phosphate phosphatase (periplasm, n-C16:1), EC 3.1.3.27
   H2O + Phosphatidylglycerophosphate (dihexadec-9-enoyl, n-C16:1) => Phosphatidylglycerol (dihexadec-9-enoyl, n-C16:1) + Phosphate  (periplasm)
   Genes: OOCKOHEF_02185

125. Phosphatidylglycerol phosphate phosphatase (periplasm, n-C18:0), EC 3.1.3.27
   H2O + Phosphatidylglycerophosphate (dioctadecanoyl, n-C18:0) => Phosphatidylglycerol (dioctadecanoyl, n-C18:0) + Phosphate  (periplasm)
   Genes: OOCKOHEF_02185

126. Phosphatidylglycerol phosphate phosphatase (periplasm, n-C18:1), EC 3.1.3.27
   H2O + Phosphatidylglycerophosphate (dioctadec-11-enoyl, n-C18:1) => Phosphatidylglycerol (dioctadec-11-enoyl, n-C18:1) + Phosphate  (periplasm)
   Genes: OOCKOHEF_02185

127. Phospholipase A1 (phosphatidylethanolamine, n-C12:0) (periplasm)
   H2O + Phosphatidylethanolamine (didodecanoyl, n-C12:0) => 2-Acyl-sn-glycero-3-phosphoethanolamine (n-C12:0) + Dodecanoate (n-C12:0) + H+  (periplasm)
   Genes: OOCKOHEF_03982

128. Phospholipase A1 (phosphatidylethanolamine, n-C14:0) (periplasm)
   H2O + Phosphatidylethanolamine (ditetradecanoyl, n-C14:0) => 2-Acyl-sn-glycero-3-phosphoethanolamine (n-C14:0) + H+ + Tetradecanoate (n-C14:0)  (periplasm)
   Genes: OOCKOHEF_03982

129. Phospholipase A1 (phosphatidylethanolamine, n-C14:1) (periplasm)
   H2O + Phosphatidylethanolamine (ditetradec-7-enoyl, n-C14:1) => 2-Acyl-sn-glycero-3-phosphoethanolamine (n-C14:1) + H+ + Tetradecenoate (n-C14:1)  (periplasm)
   Genes: OOCKOHEF_03982

130. Phospholipase A1 (phosphatidylethanolamine, n-C16:0) (periplasm), EC 3.1.1.32
   H2O + Phosphatidylethanolamine (dihexadecanoyl, n-C16:0) => 2-Acyl-sn-glycero-3-phosphoethanolamine (n-C16:0) + H+ + Hexadecanoate (n-C16:0)  (periplasm)
   Genes: OOCKOHEF_03982

131. Phospholipase A1 (phosphatidylethanolamine, n-C16:1) (periplasm)
   H2O + Phosphatidylethanolamine (dihexadec-9enoyl, n-C16:1) => 2-Acyl-sn-glycero-3-phosphoethanolamine (n-C16:1) + H+ + Hexadecenoate (n-C16:1)  (periplasm)
   Genes: OOCKOHEF_03982

132. Phospholipase A1 (phosphatidylethanolamine, n-C18:0) (periplasm), EC 3.1.1.32
   H2O + Phosphatidylethanolamine (dioctadecanoyl, n-C18:0) => 2-Acyl-sn-glycero-3-phosphoethanolamine (n-C18:0) + H+ + Octadecanoate (n-C18:0)  (periplasm)
   Genes: OOCKOHEF_03982

133. Phospholipase A1 (phosphatidylethanolamine, n-C18:1) (periplasm)
   H2O + Phosphatidylethanolamine (dioctadec-11-enoyl, n-C18:1) => 2-Acyl-sn-glycero-3-phosphoethanolamine (n-C18:1) + H+ + Octadecenoate (n-C18:1)  (periplasm)
   Genes: OOCKOHEF_03982

134. Phospholipase A2 (phosphatidylethanolamine, n-C12:0) (periplasm)
   H2O + Phosphatidylethanolamine (didodecanoyl, n-C12:0) => 1-Acyl-sn-glycero-3-phosphoethanolamine (n-C12:0) + Dodecanoate (n-C12:0) + H+  (periplasm)
   Genes: OOCKOHEF_03982

135. Lysophospholipase L1 (2-acylglycerophosphoethanolamine, n-C12:0) (periplasm)
   1-Acyl-sn-glycero-3-phosphoethanolamine (n-C12:0) + H2O => Dodecanoate (n-C12:0) + Sn-Glycero-3-phosphoethanolamine + H+  (periplasm)
   Genes: OOCKOHEF_02859

136. Glycerophosphodiester phosphodiesterase (Glycerophosphoethanolamine), EC 3.1.4.2, 3.1.4.46
   Sn-Glycero-3-phosphoethanolamine + H2O => Ethanolamine + Glycerol 3-phosphate + H+  (periplasm)

137. Phospholipase A2 (phosphatidylethanolamine, n-C14:1) (periplasm)
   H2O + Phosphatidylethanolamine (ditetradec-7-enoyl, n-C14:1) => 1-Acyl-sn-glycero-3-phosphoethanolamine (n-C14:1) + H+ + Tetradecenoate (n-C14:1)  (periplasm)
   Genes: OOCKOHEF_03982

138. Lysophospholipase L1 (2-acylglycerophosphoethanolamine, n-C14:1) (periplasm)
   1-Acyl-sn-glycero-3-phosphoethanolamine (n-C14:1) + H2O => Sn-Glycero-3-phosphoethanolamine + H+ + Tetradecenoate (n-C14:1)  (periplasm)
   Genes: OOCKOHEF_02859

139. Phospholipase A2 (phosphatidylethanolamine, n-C16:1) (periplasm)
   H2O + Phosphatidylethanolamine (dihexadec-9enoyl, n-C16:1) => 1-Acyl-sn-glycero-3-phosphoethanolamine (n-C16:1) + H+ + Hexadecenoate (n-C16:1)  (periplasm)
   Genes: OOCKOHEF_03982

140. Lysophospholipase L1 (2-acylglycerophosphoethanolamine, n-C16:1) (periplasm)
   1-Acyl-sn-glycero-3-phosphoethanolamine (n-C16:1) + H2O => Sn-Glycero-3-phosphoethanolamine + H+ + Hexadecenoate (n-C16:1)  (periplasm)
   Genes: OOCKOHEF_02859

141. CDP-Diacylglycerol pyrophostatase (n-C14:0), EC 3.6.1.26
   CDP-1,2-ditetradecanoylglycerol + H2O => CMP + 2 H+ + 1,2-ditetradecanoyl-sn-glycerol 3-phosphate  (cytosol)
   Genes: OOCKOHEF_03769

142. CDP-diacylglycerol synthetase (n-C14:0), EC 2.7.7.41
   CTP + H+ + 1,2-ditetradecanoyl-sn-glycerol 3-phosphate => CDP-1,2-ditetradecanoylglycerol + Diphosphate  (cytosol)
   Genes: OOCKOHEF_02599

143. Phosphatidate phosphatase (n-C14:0)
   H2O + 1,2-ditetradecanoyl-sn-glycerol 3-phosphate => 1,2-Diacyl-sn-glycerol (ditetradecanoyl, n-C14:0) + Phosphate  (cytosol)
   Genes: OOCKOHEF_02185

144. Diacylglycerol kinase (n-C14:0)
   1,2-Diacyl-sn-glycerol (ditetradecanoyl, n-C14:0) + ATP => ADP + H+ + 1,2-ditetradecanoyl-sn-glycerol 3-phosphate  (cytosol)
   Genes: OOCKOHEF_03631

145. CDP-Diacylglycerol pyrophostatase (n-C16:0), EC 3.6.1.26
   CDP-1,2-dihexadecanoylglycerol + H2O => CMP + 2 H+ + 1,2-dihexadecanoyl-sn-glycerol 3-phosphate  (cytosol)
   Genes: OOCKOHEF_03769

146. CDP-diacylglycerol synthetase (n-C16:0), EC 2.7.7.41
   CTP + H+ + 1,2-dihexadecanoyl-sn-glycerol 3-phosphate => CDP-1,2-dihexadecanoylglycerol + Diphosphate  (cytosol)
   Genes: OOCKOHEF_02599

147. Phosphatidate phosphatase (n-C16:0), EC 3.1.3.4
   H2O + 1,2-dihexadecanoyl-sn-glycerol 3-phosphate => 1,2-Diacyl-sn-glycerol (dihexadecanoyl, n-C16:0) + Phosphate  (cytosol)
   Genes: OOCKOHEF_02185

148. Diacylglycerol kinase (n-C16:0), EC 2.7.1.107
   1,2-Diacyl-sn-glycerol (dihexadecanoyl, n-C16:0) + ATP => ADP + H+ + 1,2-dihexadecanoyl-sn-glycerol 3-phosphate  (cytosol)
   Genes: OOCKOHEF_00404 or OOCKOHEF_03631

149. CDP-Diacylglycerol pyrophostatase (n-C18:0), EC 3.6.1.26
   CDP-1,2-dioctadecanoylglycerol + H2O => CMP + 2 H+ + 1,2-dioctadecanoyl-sn-glycerol 3-phosphate  (cytosol)
   Genes: OOCKOHEF_03769

150. CDP-diacylglycerol synthetase (n-C18:0), EC 2.7.7.41
   CTP + H+ + 1,2-dioctadecanoyl-sn-glycerol 3-phosphate => CDP-1,2-dioctadecanoylglycerol + Diphosphate  (cytosol)
   Genes: OOCKOHEF_02599

151. Phosphatidate phosphatase (n-C18:0)
   H2O + 1,2-dioctadecanoyl-sn-glycerol 3-phosphate => 1,2-Diacyl-sn-glycerol (dioctadecanoyl, n-C18:0) + Phosphate  (cytosol)
   Genes: OOCKOHEF_02185

152. Diacylglycerol kinase (n-C18:0)
   1,2-Diacyl-sn-glycerol (dioctadecanoyl, n-C18:0) + ATP => ADP + H+ + 1,2-dioctadecanoyl-sn-glycerol 3-phosphate  (cytosol)
   Genes: OOCKOHEF_03631

153. CDP-Diacylglycerol pyrophostatase (n-C18:1), EC 3.6.1.26
   CDP-1,2-dioctadec-11-enoylglycerol + H2O => CMP + 2 H+ + 1,2-dioctadec-11-enoyl-sn-glycerol 3-phosphate  (cytosol)
   Genes: OOCKOHEF_03769

154. CDP-diacylglycerol synthetase (n-C18:1), EC 2.7.7.41
   CTP + H+ + 1,2-dioctadec-11-enoyl-sn-glycerol 3-phosphate => CDP-1,2-dioctadec-11-enoylglycerol + Diphosphate  (cytosol)
   Genes: OOCKOHEF_02599

155. Phosphatidate phosphatase (n-C18:1)
   H2O + 1,2-dioctadec-11-enoyl-sn-glycerol 3-phosphate => 1,2-Diacyl-sn-glycerol (dioctadec-11-enoyl, n-C18:1) + Phosphate  (cytosol)
   Genes: OOCKOHEF_02185

156. Diacylglycerol kinase (n-C18:1)
   1,2-Diacyl-sn-glycerol (dioctadec-11-enoyl, n-C18:1) + ATP => ADP + H+ + 1,2-dioctadec-11-enoyl-sn-glycerol 3-phosphate  (cytosol)
   Genes: OOCKOHEF_03631

Genes: OOCKOHEF_01091, OOCKOHEF_01551, OOCKOHEF_01555, OOCKOHEF_00912, OOCKOHEF_03335, OOCKOHEF_03744, OOCKOHEF_00875, OOCKOHEF_01454, OOCKOHEF_03769, OOCKOHEF_00007, OOCKOHEF_01262, OOCKOHEF_01507, OOCKOHEF_01801, OOCKOHEF_03631, OOCKOHEF_00404, OOCKOHEF_02599, OOCKOHEF_03630, OOCKOHEF_03367, OOCKOHEF_03854, OOCKOHEF_02859, OOCKOHEF_03986, OOCKOHEF_02185, OOCKOHEF_00253, OOCKOHEF_03982, OOCKOHEF_04163, OOCKOHEF_03464

Subsystem: Glycerophospholipid metabolism